Fatty acid biosynthesis in Homo sapiens
Subsystem of ecModel (SysBioChalmers/EnzymeConstrained_humanModels), a genome-scale metabolic model of Homo sapiens. It holds 129 reactions and 22 genes.

1. (arm) (arm_HMR_0709)
   H2O + palmitoyl-CoA => pmet_HMR_0709  (peroxisome)
   Genes: ACOT7 or ACOT2 or PPT1 or BAAT or ACOT4 or ACOT1 or ACOT6 or PPT2 or EGFL8

2. (No1) (HMR_0709No1)
   pmet_HMR_0709 [peroxisome] + 0.0075075 prot_O00154 [extracellular] => CoA [peroxisome] + H+ [peroxisome] + palmitate [peroxisome]
   Genes: ACOT7

3. (No2) (HMR_0709No2)
   0.0075075 prot_P49753 [extracellular] + pmet_HMR_0709 [peroxisome] => CoA [peroxisome] + H+ [peroxisome] + palmitate [peroxisome]
   Genes: ACOT2

4. (No3) (HMR_0709No3)
   pmet_HMR_0709 [peroxisome] + 2.442e-05 prot_P50897 [extracellular] => CoA [peroxisome] + H+ [peroxisome] + palmitate [peroxisome]
   Genes: PPT1

5. (No4) (HMR_0709No4)
   pmet_HMR_0709 [peroxisome] + 0.0075075 prot_Q14032 [extracellular] => CoA [peroxisome] + H+ [peroxisome] + palmitate [peroxisome]
   Genes: BAAT

6. (No5) (HMR_0709No5)
   0.0075075 prot_Q8N9L9 [extracellular] + pmet_HMR_0709 [peroxisome] => CoA [peroxisome] + H+ [peroxisome] + palmitate [peroxisome]
   Genes: ACOT4

7. (No6) (HMR_0709No6)
   pmet_HMR_0709 [peroxisome] + 0.0075075 prot_Q86TX2 [extracellular] => CoA [peroxisome] + H+ [peroxisome] + palmitate [peroxisome]
   Genes: ACOT1

8. (No7) (HMR_0709No7)
   pmet_HMR_0709 [peroxisome] + 1.6734e-05 prot_Q3I5F7 [extracellular] => CoA [peroxisome] + H+ [peroxisome] + palmitate [peroxisome]
   Genes: ACOT6

9. (No8) (HMR_0709No8)
   pmet_HMR_0709 [peroxisome] + 1.6734e-05 prot_Q9UMR5 [extracellular] => CoA [peroxisome] + H+ [peroxisome] + palmitate [peroxisome]
   Genes: PPT2

10. (arm) (arm_HMR_2172)
   dodecanoyl-[ACP] + H2O => pmet_HMR_2172  (cytosol)
   Genes: OLAH or FASN

11. (No1) (HMR_2172No1)
   pmet_HMR_2172 [cytosol] + 7.8027e-06 prot_Q9NV23 [extracellular] => [ACP] [cytosol] + H+ [cytosol] + lauric acid [cytosol]
   Genes: OLAH

12. (No1) (HMR_2150No1)
   [ACP] [cytosol] + acetyl-CoA [cytosol] + 0.00010288 prot_P49327 [extracellular] => acetyl-[ACP] [cytosol] + CoA [cytosol]
   Genes: FASN

13. Acyl-[Acyl-Carrier-Protein]:Malonyl-[Acyl-Carrier-Protein] C-Acyltransferase (Decarboxylating) Fatty Acid Biosynthesis (No1) (r0678No1)
   acetyl-[ACP] [cytosol] + H+ [cytosol] + malonyl-[ACP] [cytosol] + 6.6138e-11 prot_P49327 [extracellular] => [ACP] [cytosol] + acetoacetyl-[ACP] [cytosol] + CO2 [cytosol]
   Genes: FASN

14. (arm) (arm_HMR_2151)
   [ACP] + malonyl-CoA => pmet_HMR_2151  (cytosol)
   Genes: MCAT or FASN

15. (No1) (HMR_2151No1)
   pmet_HMR_2151 [cytosol] + 2.7778e-06 prot_Q8IVS2 [extracellular] => CoA [cytosol] + malonyl-[ACP] [cytosol]
   Genes: MCAT

16. Dodecanoyl-[Acyl-Carrier-Protein]:Malonyl-[Acyl-Carrier-Protein] C-Acyltransferase (Decarboxylating) Fatty Acid Biosynthesis (No1) (r0713No1)
   dodecanoyl-[ACP] [cytosol] + H+ [cytosol] + malonyl-[ACP] [cytosol] + 6.6138e-11 prot_P49327 [extracellular] => [ACP] [cytosol] + 3-oxotetradecanoyl-[ACP] [cytosol] + CO2 [cytosol]
   Genes: FASN

17. Butyryl-[Acyl-Carrier Protein]:Malonyl-[Acyl-Carrier-Protein] C-Acyltransferase (Decarboxylating) Fatty Acid Biosynthesis (No1) (r0760No1)
   butyryl-[ACP] [cytosol] + H+ [cytosol] + malonyl-[ACP] [cytosol] + 6.6138e-11 prot_P49327 [extracellular] => [ACP] [cytosol] + 3-oxohexanoyl-[ACP] [cytosol] + CO2 [cytosol]
   Genes: FASN

18. Hexanoyl-[Acyl-Carrier Protein]:Malonyl-[Acyl-Carrier-Protein] C-Acyltransferase (Decarboxylating) Fatty Acid Biosynthesis (No1) (r0764No1)
   H+ [cytosol] + hexanoyl-[ACP] [cytosol] + malonyl-[ACP] [cytosol] + 6.6138e-11 prot_P49327 [extracellular] => [ACP] [cytosol] + 3-oxooctanoyl-[ACP] [cytosol] + CO2 [cytosol]
   Genes: FASN

19. Octanoyl-[Acyl-Carrier Protein]:Malonyl-[Acyl-Carrier-Protein] C-Acyltransferase (Decarboxylating) Fatty Acid Biosynthesis (No1) (r0766No1)
   H+ [cytosol] + malonyl-[ACP] [cytosol] + octanoyl-[ACP] [cytosol] + 6.6138e-11 prot_P49327 [extracellular] => [ACP] [cytosol] + 3-oxodecanoyl-[ACP] [cytosol] + CO2 [cytosol]
   Genes: FASN

20. Decanoyl-[Acyl-Carrier Protein]:Malonyl-[Acyl-Carrier-Protein] C-Acyltransferase (Decarboxylating) Fatty Acid Biosynthesis (No1) (r0768No1)
   decanoyl-[ACP] [cytosol] + H+ [cytosol] + malonyl-[ACP] [cytosol] + 6.6138e-11 prot_P49327 [extracellular] => [ACP] [cytosol] + 3-oxododecanoyl-[ACP] [cytosol] + CO2 [cytosol]
   Genes: FASN

21. Tetradecanoyl-[Acyl-Carrier Protein]:Malonyl-[Acyl-Carrier-Protein] C-Acyltransferase (Decarboxylating) Fatty Acid Biosynthesis (No1) (r0772No1)
   H+ [cytosol] + malonyl-[ACP] [cytosol] + tetradecanoyl-[ACP] [cytosol] + 6.6138e-11 prot_P49327 [extracellular] => [ACP] [cytosol] + 3-oxohexadecanoyl-[ACP] [cytosol] + CO2 [cytosol]
   Genes: FASN

22. 3-Oxoacyl-Acp Synthase, Mitochondrial Polyunsaturated Fatty Acid Biosynthesis (No1) (r1313No1)
   H+ [cytosol] + hexadecanoyl-[ACP] [cytosol] + malonyl-[ACP] [cytosol] + 5.0413e-07 prot_Q9NWU1 [extracellular] => [ACP] [cytosol] + CO2 [cytosol] + 3-Oxostearoyl-ACP [cytosol]
   Genes: OXSM

23. Fatty Acid Synthase Polyunsaturated Fatty Acid Biosynthesis (No1) (r1314No1)
   H+ [cytosol] + NADPH [cytosol] + 3-Oxostearoyl-ACP [cytosol] + 8.0585e-07 prot_P49327 [extracellular] => NADP+ [cytosol] + 3-Hydroxystearoyl-ACP [cytosol]
   Genes: FASN

24. Fatty Acid Synthase Polyunsaturated Fatty Acid Biosynthesis (No1) (r1315No1)
   3-Hydroxystearoyl-ACP [cytosol] + 6.6138e-11 prot_P49327 [extracellular] => H2O [cytosol] + (2E)-Octadecenoyl-ACP [cytosol]
   Genes: FASN

25. Fatty Acid Synthase Polyunsaturated Fatty Acid Biosynthesis (No1) (r1316No1)
   H+ [cytosol] + NADPH [cytosol] + (2E)-Octadecenoyl-ACP [cytosol] + 8.0585e-07 prot_P49327 [extracellular] => NADP+ [cytosol] + Stearoyl-ACP [cytosol]
   Genes: FASN

26. Oleoyl-Acp Hydrolase (No1) (r1317No1)
   H2O [cytosol] + Stearoyl-ACP [cytosol] + 7.8027e-06 prot_Q9NV23 [extracellular] => [ACP] [cytosol] + stearidonic acid [cytosol]
   Genes: OLAH

27. (No2) (HMR_2151No2)
   0.00010288 prot_P49327 [extracellular] + pmet_HMR_2151 [cytosol] => CoA [cytosol] + malonyl-[ACP] [cytosol]
   Genes: FASN

28. (No2) (HMR_2172No2)
   6.6138e-11 prot_P49327 [extracellular] + pmet_HMR_2172 [cytosol] => [ACP] [cytosol] + H+ [cytosol] + lauric acid [cytosol]
   Genes: FASN

29. (arm) (arm_HMR_2177)
   H2O + tetradecanoyl-[ACP] => pmet_HMR_2177  (cytosol)
   Genes: OLAH or FASN

30. (No1) (HMR_2177No1)
   7.8027e-06 prot_Q9NV23 [extracellular] + pmet_HMR_2177 [cytosol] => [ACP] [cytosol] + H+ [cytosol] + myristic acid [cytosol]
   Genes: OLAH

31. (No2) (HMR_2177No2)
   6.6138e-11 prot_P49327 [extracellular] + pmet_HMR_2177 [cytosol] => [ACP] [cytosol] + H+ [cytosol] + myristic acid [cytosol]
   Genes: FASN

32. (arm) (arm_HMR_2182)
   H2O + hexadecanoyl-[ACP] => pmet_HMR_2182  (cytosol)
   Genes: OLAH or FASN

33. (No1) (HMR_2182No1)
   7.8027e-06 prot_Q9NV23 [extracellular] + pmet_HMR_2182 [cytosol] => [ACP] [cytosol] + H+ [cytosol] + palmitate [cytosol]
   Genes: OLAH

34. (No2) (HMR_2182No2)
   6.6138e-11 prot_P49327 [extracellular] + pmet_HMR_2182 [cytosol] => [ACP] [cytosol] + H+ [cytosol] + palmitate [cytosol]
   Genes: FASN

35. (arm) (arm_HMR_2248)
   H2O + tridecanoyl-[ACP] => pmet_HMR_2248  (cytosol)
   Genes: OLAH or FASN

36. (No1) (HMR_2248No1)
   7.8027e-06 prot_Q9NV23 [extracellular] + pmet_HMR_2248 [cytosol] => [ACP] [cytosol] + tridecylic acid [cytosol]
   Genes: OLAH

37. (No2) (HMR_2248No2)
   6.6138e-11 prot_P49327 [extracellular] + pmet_HMR_2248 [cytosol] => [ACP] [cytosol] + tridecylic acid [cytosol]
   Genes: FASN

38. (arm) (arm_HMR_2253)
   H2O + pentadecanoyl-[ACP] => pmet_HMR_2253  (cytosol)
   Genes: OLAH or FASN

39. (No1) (HMR_2253No1)
   7.8027e-06 prot_Q9NV23 [extracellular] + pmet_HMR_2253 [cytosol] => [ACP] [cytosol] + pentadecylic acid [cytosol]
   Genes: OLAH

40. (No2) (HMR_2253No2)
   6.6138e-11 prot_P49327 [extracellular] + pmet_HMR_2253 [cytosol] => [ACP] [cytosol] + pentadecylic acid [cytosol]
   Genes: FASN

41. (arm) (arm_HMR_2258)
   H2O + heptadecanoyl-[ACP] => pmet_HMR_2258  (cytosol)
   Genes: OLAH or FASN

42. (No1) (HMR_2258No1)
   7.8027e-06 prot_Q9NV23 [extracellular] + pmet_HMR_2258 [cytosol] => [ACP] [cytosol] + margaric acid [cytosol]
   Genes: OLAH

43. (No2) (HMR_2258No2)
   6.6138e-11 prot_P49327 [extracellular] + pmet_HMR_2258 [cytosol] => [ACP] [cytosol] + margaric acid [cytosol]
   Genes: FASN

44. Palmitoyl Coenzyme A Desaturase (N-C16:0CoA -> N-C16:1CoA) (No1) (DESAT16_2No1)
   H+ [cytosol] + NADH [cytosol] + O2 [cytosol] + palmitoyl-CoA [cytosol] + 0.00079365 prot_O00767 [extracellular] => 2 H2O [cytosol] + NAD+ [cytosol] + palmitoleoyl-CoA [cytosol]
   Genes: SCD

45. RE3241C (arm) (arm_RE3241C)
   H+ + malonyl-CoA + palmitoleoyl-CoA => pmet_RE3241C  (cytosol)
   Genes: ELOVL5 or ELOVL4 or ELOVL6 or ELOVL2

46. RE3241C (No1) (RE3241CNo1)
   0.00010288 prot_Q9NYP7 [extracellular] + pmet_RE3241C [cytosol] => CO2 [cytosol] + CoA [cytosol] + 3-Oxo-Cis-9-Octadecenoyl Coenzyme A [cytosol]
   Genes: ELOVL5

47. RE3241C (No2) (RE3241CNo2)
   0.00010288 prot_Q9GZR5 [extracellular] + pmet_RE3241C [cytosol] => CO2 [cytosol] + CoA [cytosol] + 3-Oxo-Cis-9-Octadecenoyl Coenzyme A [cytosol]
   Genes: ELOVL4

48. RE3241C (No3) (RE3241CNo3)
   0.00010288 prot_Q9H5J4 [extracellular] + pmet_RE3241C [cytosol] => CO2 [cytosol] + CoA [cytosol] + 3-Oxo-Cis-9-Octadecenoyl Coenzyme A [cytosol]
   Genes: ELOVL6

49. RE3241C (No4) (RE3241CNo4)
   0.00010288 prot_Q9NXB9 [extracellular] + pmet_RE3241C [cytosol] => CO2 [cytosol] + CoA [cytosol] + 3-Oxo-Cis-9-Octadecenoyl Coenzyme A [cytosol]
   Genes: ELOVL2

50. Fatty Acyl Coenzyme A Desaturase (N-C18:2CoA -> N-C18:3CoA) (No1) (DESAT18_10No1)
   H+ [cytosol] + linolenoyl-CoA [cytosol] + NADH [cytosol] + O2 [cytosol] + 0.0073409 prot_O95864 [extracellular] => (6Z,9Z,12Z,15Z)-octadecatetraenoyl-CoA [cytosol] + 2 H2O [cytosol] + NAD+ [cytosol]
   Genes: FADS2

51. Fatty-Acyl Coenzyme A Elongation (N-C20:4CoA) (arm) (arm_FAEL184)
   (6Z,9Z,12Z,15Z)-octadecatetraenoyl-CoA + 5 H+ + malonyl-CoA + 4 NADPH + O2 => pmet_FAEL184  (cytosol)
   Genes: ELOVL5 or ELOVL4 or ELOVL6 or ELOVL2

52. Fatty-Acyl Coenzyme A Elongation (N-C20:4CoA) (No1) (FAEL184No1)
   0.00010288 prot_Q9NYP7 [extracellular] + pmet_FAEL184 [cytosol] => (8Z,11Z,14Z,17Z)-eicosatetraenoyl-CoA [cytosol] + CO2 [cytosol] + CoA [cytosol] + 3 H2O [cytosol] + 4 NADP+ [cytosol]
   Genes: ELOVL5

53. Fatty Acyl Coenzyme A Desaturase (N-C20:4CoA -> N-C20:5CoA) (No1) (DESAT20_2No1)
   (8Z,11Z,14Z,17Z)-eicosatetraenoyl-CoA [cytosol] + H+ [cytosol] + NADH [cytosol] + O2 [cytosol] + 0.00079365 prot_O60427 [extracellular] => (5Z,8Z,11Z,14Z,17Z)-eicosapentaenoyl-CoA [cytosol] + 2 H2O [cytosol] + NAD+ [cytosol]
   Genes: FADS1

54. Fatty-Acyl Coenzyme A Elongation (N-C20:5CoA) (arm) (arm_FAEL205)
   (5Z,8Z,11Z,14Z,17Z)-eicosapentaenoyl-CoA + 5 H+ + malonyl-CoA + 4 NADPH + O2 => pmet_FAEL205  (cytosol)
   Genes: ELOVL5 or ELOVL4 or ELOVL6 or ELOVL2

55. Fatty-Acyl Coenzyme A Elongation (N-C20:5CoA) (No1) (FAEL205No1)
   0.00010288 prot_Q9NYP7 [extracellular] + pmet_FAEL205 [cytosol] => (7Z,10Z,13Z,16Z,19Z)-docosapentaenoyl-CoA [cytosol] + CO2 [cytosol] + CoA [cytosol] + 3 H2O [cytosol] + 4 NADP+ [cytosol]
   Genes: ELOVL5

56. Fatty-Acyl Coenzyme A Elongation (N-C20:5CoA) (No2) (FAEL205No2)
   0.00010288 prot_Q9GZR5 [extracellular] + pmet_FAEL205 [cytosol] => (7Z,10Z,13Z,16Z,19Z)-docosapentaenoyl-CoA [cytosol] + CO2 [cytosol] + CoA [cytosol] + 3 H2O [cytosol] + 4 NADP+ [cytosol]
   Genes: ELOVL4

57. Fatty-Acyl Coenzyme A Elongation (N-C20:5CoA) (No3) (FAEL205No3)
   0.00010288 prot_Q9H5J4 [extracellular] + pmet_FAEL205 [cytosol] => (7Z,10Z,13Z,16Z,19Z)-docosapentaenoyl-CoA [cytosol] + CO2 [cytosol] + CoA [cytosol] + 3 H2O [cytosol] + 4 NADP+ [cytosol]
   Genes: ELOVL6

58. Fatty-Acyl Coenzyme A Elongation (N-C20:5CoA) (No4) (FAEL205No4)
   0.00010288 prot_Q9NXB9 [extracellular] + pmet_FAEL205 [cytosol] => (7Z,10Z,13Z,16Z,19Z)-docosapentaenoyl-CoA [cytosol] + CO2 [cytosol] + CoA [cytosol] + 3 H2O [cytosol] + 4 NADP+ [cytosol]
   Genes: ELOVL2

59. Fatty-Acyl Coenzyme A Elongation (N-C20:4CoA) (No2) (FAEL184No2)
   0.00010288 prot_Q9GZR5 [extracellular] + pmet_FAEL184 [cytosol] => (8Z,11Z,14Z,17Z)-eicosatetraenoyl-CoA [cytosol] + CO2 [cytosol] + CoA [cytosol] + 3 H2O [cytosol] + 4 NADP+ [cytosol]
   Genes: ELOVL4

60. Fatty-Acyl Coenzyme A Elongation (N-C20:4CoA) (No3) (FAEL184No3)
   0.00010288 prot_Q9H5J4 [extracellular] + pmet_FAEL184 [cytosol] => (8Z,11Z,14Z,17Z)-eicosatetraenoyl-CoA [cytosol] + CO2 [cytosol] + CoA [cytosol] + 3 H2O [cytosol] + 4 NADP+ [cytosol]
   Genes: ELOVL6

61. Fatty-Acyl Coenzyme A Elongation (N-C20:4CoA) (No4) (FAEL184No4)
   0.00010288 prot_Q9NXB9 [extracellular] + pmet_FAEL184 [cytosol] => (8Z,11Z,14Z,17Z)-eicosatetraenoyl-CoA [cytosol] + CO2 [cytosol] + CoA [cytosol] + 3 H2O [cytosol] + 4 NADP+ [cytosol]
   Genes: ELOVL2

62. Stearoyl Coenzyme A Desaturase (N-C18:0CoA -> N-C18:1CoA) (No1) (DESAT18_3No1)
   H+ [cytosol] + NADH [cytosol] + O2 [cytosol] + stearoyl-CoA [cytosol] + 0.00079365 prot_O00767 [extracellular] => 2 H2O [cytosol] + NAD+ [cytosol] + oleoyl-CoA [cytosol]
   Genes: SCD

63. Fatty Acyl Coenzyme A Desaturase (N-C18:1CoA -> N-C18:2CoA) (No1) (DESAT18_6No1)
   H+ [cytosol] + NADH [cytosol] + O2 [cytosol] + oleoyl-CoA [cytosol] + 0.0073409 prot_O95864 [extracellular] => (6Z,9Z)-octadecadienoyl-CoA [cytosol] + 2 H2O [cytosol] + NAD+ [cytosol]
   Genes: FADS2

64. Stearoyl Coenzyme A Desaturase (N-C18:0CoA -> N-C18:1CoA) (No1) (DESAT18_4No1)
   H+ [cytosol] + NADH [cytosol] + O2 [cytosol] + stearoyl-CoA [cytosol] + 0.00079365 prot_O00767 [extracellular] => 2 H2O [cytosol] + NAD+ [cytosol] + 11-Octadecenoyl Coenzyme A [cytosol]
   Genes: SCD

65. Fatty Acyl Coenzyme A Desaturase (N-C18:1CoA -> N-C18:2CoA) (No1) (DESAT18_7No1)
   H+ [cytosol] + NADH [cytosol] + O2 [cytosol] + 11-Octadecenoyl Coenzyme A [cytosol] + 0.0073409 prot_O95864 [extracellular] => (6Z,9Z)-octadecadienoyl-CoA [cytosol] + 2 H2O [cytosol] + NAD+ [cytosol]
   Genes: FADS2

66. Stearoyl Coenzyme A Desaturase (N-C18:0CoA -> N-C18:1CoA) (No1) (DESAT18_5No1)
   H+ [cytosol] + NADH [cytosol] + O2 [cytosol] + stearoyl-CoA [cytosol] + 0.00079365 prot_O00767 [extracellular] => (2E)-octadecenoyl-CoA [cytosol] + 2 H2O [cytosol] + NAD+ [cytosol]
   Genes: SCD

67. Fatty Acyl Coenzyme A Desaturase (N-C18:1CoA -> N-C18:2CoA) (No1) (DESAT18_8No1)
   (2E)-octadecenoyl-CoA [cytosol] + H+ [cytosol] + NADH [cytosol] + O2 [cytosol] + 0.0073409 prot_O95864 [extracellular] => (6Z,9Z)-octadecadienoyl-CoA [cytosol] + 2 H2O [cytosol] + NAD+ [cytosol]
   Genes: FADS2

68. Fatty Acyl Coenzyme A Desaturase (N-C18:2CoA -> N-C18:3CoA) (arm) (arm_DESAT18_9)
   H+ + linoleoyl-CoA + NADH + O2 => pmet_DESAT18_9  (cytosol)
   Genes: FADS2 or FADS1

69. Fatty Acyl Coenzyme A Desaturase (N-C18:2CoA -> N-C18:3CoA) (No1) (DESAT18_9No1)
   0.0073409 prot_O95864 [extracellular] + pmet_DESAT18_9 [cytosol] => gamma-linolenoyl-CoA [cytosol] + 2 H2O [cytosol] + NAD+ [cytosol]
   Genes: FADS2

70. Fatty-Acyl Coenzyme A Elongation (N-C18:3CoA) (arm) (arm_FAEL183)
   gamma-linolenoyl-CoA + 5 H+ + malonyl-CoA + 4 NADPH + O2 => pmet_FAEL183  (cytosol)
   Genes: ELOVL5 or ELOVL4 or ELOVL6 or ELOVL2

71. Fatty-Acyl Coenzyme A Elongation (N-C18:3CoA) (No1) (FAEL183No1)
   0.00010288 prot_Q9NYP7 [extracellular] + pmet_FAEL183 [cytosol] => CO2 [cytosol] + CoA [cytosol] + dihomo-gamma-linolenoyl-CoA [cytosol] + 3 H2O [cytosol] + 4 NADP+ [cytosol]
   Genes: ELOVL5

72. Fatty Acyl Coenzyme A Desaturase (N-C20:3CoA -> N-C20:4CoA) (No1) (DESAT20_1No1)
   dihomo-gamma-linolenoyl-CoA [cytosol] + H+ [cytosol] + NADH [cytosol] + O2 [cytosol] + 0.00079365 prot_O60427 [extracellular] => arachidonyl-CoA [cytosol] + 2 H2O [cytosol] + NAD+ [cytosol]
   Genes: FADS1

73. Fatty-Acyl Coenzyme A Elongation (N-C20:4CoA) (arm) (arm_FAEL204)
   arachidonyl-CoA + 5 H+ + malonyl-CoA + 4 NADPH + O2 => pmet_FAEL204  (cytosol)
   Genes: ELOVL5 or ELOVL4 or ELOVL6 or ELOVL2

74. Fatty-Acyl Coenzyme A Elongation (N-C20:4CoA) (No1) (FAEL204No1)
   0.00010288 prot_Q9NYP7 [extracellular] + pmet_FAEL204 [cytosol] => (7Z,10Z,13Z,16Z)-docosatetraenoyl-CoA [cytosol] + CO2 [cytosol] + CoA [cytosol] + 3 H2O [cytosol] + 4 NADP+ [cytosol]
   Genes: ELOVL5

75. Fatty-Acyl Coenzyme A Elongation (N-C20:4CoA) (No2) (FAEL204No2)
   0.00010288 prot_Q9GZR5 [extracellular] + pmet_FAEL204 [cytosol] => (7Z,10Z,13Z,16Z)-docosatetraenoyl-CoA [cytosol] + CO2 [cytosol] + CoA [cytosol] + 3 H2O [cytosol] + 4 NADP+ [cytosol]
   Genes: ELOVL4

76. Fatty-Acyl Coenzyme A Elongation (N-C20:4CoA) (No3) (FAEL204No3)
   0.00010288 prot_Q9H5J4 [extracellular] + pmet_FAEL204 [cytosol] => (7Z,10Z,13Z,16Z)-docosatetraenoyl-CoA [cytosol] + CO2 [cytosol] + CoA [cytosol] + 3 H2O [cytosol] + 4 NADP+ [cytosol]
   Genes: ELOVL6

77. Fatty-Acyl Coenzyme A Elongation (N-C20:4CoA) (No4) (FAEL204No4)
   0.00010288 prot_Q9NXB9 [extracellular] + pmet_FAEL204 [cytosol] => (7Z,10Z,13Z,16Z)-docosatetraenoyl-CoA [cytosol] + CO2 [cytosol] + CoA [cytosol] + 3 H2O [cytosol] + 4 NADP+ [cytosol]
   Genes: ELOVL2

78. Fatty-Acyl Coenzyme A Elongation (N-C18:3CoA) (No2) (FAEL183No2)
   0.00010288 prot_Q9GZR5 [extracellular] + pmet_FAEL183 [cytosol] => CO2 [cytosol] + CoA [cytosol] + dihomo-gamma-linolenoyl-CoA [cytosol] + 3 H2O [cytosol] + 4 NADP+ [cytosol]
   Genes: ELOVL4

79. Fatty-Acyl Coenzyme A Elongation (N-C18:3CoA) (No3) (FAEL183No3)
   0.00010288 prot_Q9H5J4 [extracellular] + pmet_FAEL183 [cytosol] => CO2 [cytosol] + CoA [cytosol] + dihomo-gamma-linolenoyl-CoA [cytosol] + 3 H2O [cytosol] + 4 NADP+ [cytosol]
   Genes: ELOVL6

80. Fatty-Acyl Coenzyme A Elongation (N-C18:3CoA) (No4) (FAEL183No4)
   0.00010288 prot_Q9NXB9 [extracellular] + pmet_FAEL183 [cytosol] => CO2 [cytosol] + CoA [cytosol] + dihomo-gamma-linolenoyl-CoA [cytosol] + 3 H2O [cytosol] + 4 NADP+ [cytosol]
   Genes: ELOVL2

81. Fatty Acyl Coenzyme A Desaturase (N-C18:2CoA -> N-C18:3CoA) (No2) (DESAT18_9No2)
   0.00079365 prot_O60427 [extracellular] + pmet_DESAT18_9 [cytosol] => gamma-linolenoyl-CoA [cytosol] + 2 H2O [cytosol] + NAD+ [cytosol]
   Genes: FADS1

82. Fatty Acyl Coenzyme A Synthase (N-C8:0CoA), Lumped Reaction (No1) (FAS80COA_LNo1)
   acetyl-CoA [cytosol] + 9 H+ [cytosol] + 3 malonyl-CoA [cytosol] + 6 NADPH [cytosol] + 0.00010288 prot_P49327 [extracellular] => 3 CO2 [cytosol] + 3 CoA [cytosol] + 3 H2O [cytosol] + 6 NADP+ [cytosol] + octanoyl-CoA [cytosol]
   Genes: FASN

83. (3R)-3-Hydroxytetradecanoyl-[Acyl-Carrier-Protein]:NADP+ Oxidoreductase Fatty Acid Biosynthesis (No1) (r0701No1)
   HMA [cytosol] + NADP+ [cytosol] + 6.6138e-11 prot_P49327 [extracellular] => 3-oxotetradecanoyl-[ACP] [cytosol] + NADPH [cytosol]
   Genes: FASN

84. RE0569E (No1) (RE0569ENo1)
   H+ + malonyl-CoA + eicosanoyl-CoA + 0.00010684 prot_Q9Y4K0 => CO2 + CoA + 3-oxodocosanoyl-CoA  (extracellular)
   Genes: LOXL2

85. RE3241R (arm) (arm_RE3241R)
   H+ + malonyl-CoA + palmitoleoyl-CoA => pmet_RE3241R  (endoplasmic reticulum)
   Genes: ELOVL5 or ELOVL1 or ELOVL6 or ELOVL2

86. RE3241R (No1) (RE3241RNo1)
   0.00010288 prot_Q9NYP7 [extracellular] + pmet_RE3241R [endoplasmic reticulum] => CO2 [endoplasmic reticulum] + CoA [endoplasmic reticulum] + 3-Oxo-Cis-9-Octadecenoyl Coenzyme A [endoplasmic reticulum]
   Genes: ELOVL5

87. RE3242R (No1) (RE3242RNo1)
   H+ [endoplasmic reticulum] + NADPH [endoplasmic reticulum] + 3-Oxo-Cis-9-Octadecenoyl Coenzyme A [endoplasmic reticulum] + 3.8052e-06 prot_Q9BW60 [extracellular] => NADP+ [endoplasmic reticulum] + 3(S)-Hydroxy-Cis-9-Octadecenoyl Coenzyme A [endoplasmic reticulum]
   Genes: ELOVL1

88. RE3243R (No1) (RE3243RNo1)
   3(S)-Hydroxy-Cis-9-Octadecenoyl Coenzyme A [endoplasmic reticulum] + 1.4172e-07 prot_Q9BW60 [extracellular] => H2O [endoplasmic reticulum] + Trans,Cis-2,9-Octadecadienoyl Coenzyme A [endoplasmic reticulum]
   Genes: ELOVL1

89. RE3244R (No1) (RE3244RNo1)
   H+ [endoplasmic reticulum] + NADPH [endoplasmic reticulum] + Trans,Cis-2,9-Octadecadienoyl Coenzyme A [endoplasmic reticulum] + 3.8052e-06 prot_Q9BW60 [extracellular] => NADP+ [endoplasmic reticulum] + oleoyl-CoA [endoplasmic reticulum]
   Genes: ELOVL1

90. RE3224R (arm) (arm_RE3224R)
   H+ + malonyl-CoA + oleoyl-CoA => pmet_RE3224R  (endoplasmic reticulum)
   Genes: ELOVL5 or ELOVL1 or ELOVL6 or ELOVL2

91. RE3224R (No1) (RE3224RNo1)
   0.00010288 prot_Q9NYP7 [extracellular] + pmet_RE3224R [endoplasmic reticulum] => CO2 [endoplasmic reticulum] + CoA [endoplasmic reticulum] + 3-oxo-11-cis-eicosenoyl-CoA [endoplasmic reticulum]
   Genes: ELOVL5

92. RE3227R (No1) (RE3227RNo1)
   H+ [endoplasmic reticulum] + NADPH [endoplasmic reticulum] + 3-oxo-11-cis-eicosenoyl-CoA [endoplasmic reticulum] + 3.8052e-06 prot_Q9BW60 [extracellular] => NADP+ [endoplasmic reticulum] + 3(S)-hydroxy-11-cis-eicosenoyl-CoA [endoplasmic reticulum]
   Genes: ELOVL1

93. RE3228R (No1) (RE3228RNo1)
   3(S)-hydroxy-11-cis-eicosenoyl-CoA [endoplasmic reticulum] + 1.4172e-07 prot_Q9BW60 [extracellular] => H2O [endoplasmic reticulum] + trans,cis-2,11-eicosadienoyl-CoA [endoplasmic reticulum]
   Genes: ELOVL1

94. RE3229R (No1) (RE3229RNo1)
   H+ [endoplasmic reticulum] + NADPH [endoplasmic reticulum] + trans,cis-2,11-eicosadienoyl-CoA [endoplasmic reticulum] + 3.8052e-06 prot_Q9BW60 [extracellular] => (11Z)-eicosenoyl-CoA [endoplasmic reticulum] + NADP+ [endoplasmic reticulum]
   Genes: ELOVL1

95. RE3225R (arm) (arm_RE3225R)
   (11Z)-eicosenoyl-CoA + H+ + malonyl-CoA => pmet_RE3225R  (endoplasmic reticulum)
   Genes: ELOVL5 or ELOVL1 or ELOVL6 or ELOVL2

96. RE3225R (No1) (RE3225RNo1)
   0.00010288 prot_Q9NYP7 [extracellular] + pmet_RE3225R [endoplasmic reticulum] => CO2 [endoplasmic reticulum] + CoA [endoplasmic reticulum] + 3-oxo-13cis-docosenoyl-CoA [endoplasmic reticulum]
   Genes: ELOVL5

97. RE3230R (No1) (RE3230RNo1)
   H+ [endoplasmic reticulum] + NADPH [endoplasmic reticulum] + 3-oxo-13cis-docosenoyl-CoA [endoplasmic reticulum] + 3.8052e-06 prot_Q9BW60 [extracellular] => NADP+ [endoplasmic reticulum] + 3(S)-hydroxy-13-cis-docosenoyl-CoA [endoplasmic reticulum]
   Genes: ELOVL1

98. RE3231R (No1) (RE3231RNo1)
   3(S)-hydroxy-13-cis-docosenoyl-CoA [endoplasmic reticulum] + 1.4172e-07 prot_Q9BW60 [extracellular] => H2O [endoplasmic reticulum] + trans,cis-2,13-docosadienoyl-CoA [endoplasmic reticulum]
   Genes: ELOVL1

99. RE3232R (No1) (RE3232RNo1)
   H+ [endoplasmic reticulum] + NADPH [endoplasmic reticulum] + trans,cis-2,13-docosadienoyl-CoA [endoplasmic reticulum] + 3.8052e-06 prot_Q9BW60 [extracellular] => (13Z)-docosenoyl-CoA [endoplasmic reticulum] + NADP+ [endoplasmic reticulum]
   Genes: ELOVL1

100. RE3226R (arm) (arm_RE3226R)
   (13Z)-docosenoyl-CoA + H+ + malonyl-CoA => pmet_RE3226R  (endoplasmic reticulum)
   Genes: ELOVL5 or ELOVL1 or ELOVL6 or ELOVL2

101. RE3226R (No1) (RE3226RNo1)
   0.00010288 prot_Q9NYP7 [extracellular] + pmet_RE3226R [endoplasmic reticulum] => CO2 [endoplasmic reticulum] + CoA [endoplasmic reticulum] + 3-oxo-cis-15-tetracosaenoyl-CoA [endoplasmic reticulum]
   Genes: ELOVL5

102. RE3234R (No1) (RE3234RNo1)
   H+ [endoplasmic reticulum] + NADPH [endoplasmic reticulum] + 3-oxo-cis-15-tetracosaenoyl-CoA [endoplasmic reticulum] + 3.8052e-06 prot_Q9BW60 [extracellular] => NADP+ [endoplasmic reticulum] + 3(S)-hydroxy-cis-15-tetracosaenoyl-CoA [endoplasmic reticulum]
   Genes: ELOVL1

103. RE3235R (No1) (RE3235RNo1)
   3(S)-hydroxy-cis-15-tetracosaenoyl-CoA [endoplasmic reticulum] + 1.4172e-07 prot_Q9BW60 [extracellular] => H2O [endoplasmic reticulum] + trans,cis-2,15-tetracosadienoyl-CoA [endoplasmic reticulum]
   Genes: ELOVL1

104. RE3236R (No1) (RE3236RNo1)
   H+ [endoplasmic reticulum] + NADPH [endoplasmic reticulum] + trans,cis-2,15-tetracosadienoyl-CoA [endoplasmic reticulum] + 3.8052e-06 prot_Q9BW60 [extracellular] => (15Z)-tetracosenoyl-CoA [endoplasmic reticulum] + NADP+ [endoplasmic reticulum]
   Genes: ELOVL1

105. RE3236R (reversible) (No1) (RE3236R_REVNo1)
   (15Z)-tetracosenoyl-CoA [endoplasmic reticulum] + NADP+ [endoplasmic reticulum] + 1.4172e-07 prot_Q9BW60 [extracellular] => H+ [endoplasmic reticulum] + NADPH [endoplasmic reticulum] + trans,cis-2,15-tetracosadienoyl-CoA [endoplasmic reticulum]
   Genes: ELOVL1

106. RE3235R (reversible) (No1) (RE3235R_REVNo1)
   H2O [endoplasmic reticulum] + trans,cis-2,15-tetracosadienoyl-CoA [endoplasmic reticulum] + 1.4172e-07 prot_Q9BW60 [extracellular] => 3(S)-hydroxy-cis-15-tetracosaenoyl-CoA [endoplasmic reticulum]
   Genes: ELOVL1

107. RE3234R (reversible) (No1) (RE3234R_REVNo1)
   NADP+ [endoplasmic reticulum] + 3(S)-hydroxy-cis-15-tetracosaenoyl-CoA [endoplasmic reticulum] + 1.4172e-07 prot_Q9BW60 [extracellular] => H+ [endoplasmic reticulum] + NADPH [endoplasmic reticulum] + 3-oxo-cis-15-tetracosaenoyl-CoA [endoplasmic reticulum]
   Genes: ELOVL1

108. RE3226R (No2) (RE3226RNo2)
   0.00010288 prot_Q9BW60 [extracellular] + pmet_RE3226R [endoplasmic reticulum] => CO2 [endoplasmic reticulum] + CoA [endoplasmic reticulum] + 3-oxo-cis-15-tetracosaenoyl-CoA [endoplasmic reticulum]
   Genes: ELOVL1

109. RE3226R (No3) (RE3226RNo3)
   0.00010288 prot_Q9H5J4 [extracellular] + pmet_RE3226R [endoplasmic reticulum] => CO2 [endoplasmic reticulum] + CoA [endoplasmic reticulum] + 3-oxo-cis-15-tetracosaenoyl-CoA [endoplasmic reticulum]
   Genes: ELOVL6

110. RE3226R (No4) (RE3226RNo4)
   0.00010288 prot_Q9NXB9 [extracellular] + pmet_RE3226R [endoplasmic reticulum] => CO2 [endoplasmic reticulum] + CoA [endoplasmic reticulum] + 3-oxo-cis-15-tetracosaenoyl-CoA [endoplasmic reticulum]
   Genes: ELOVL2

111. RE3232R (reversible) (No1) (RE3232R_REVNo1)
   (13Z)-docosenoyl-CoA [endoplasmic reticulum] + NADP+ [endoplasmic reticulum] + 1.4172e-07 prot_Q9BW60 [extracellular] => H+ [endoplasmic reticulum] + NADPH [endoplasmic reticulum] + trans,cis-2,13-docosadienoyl-CoA [endoplasmic reticulum]
   Genes: ELOVL1

112. RE3231R (reversible) (No1) (RE3231R_REVNo1)
   H2O [endoplasmic reticulum] + trans,cis-2,13-docosadienoyl-CoA [endoplasmic reticulum] + 1.4172e-07 prot_Q9BW60 [extracellular] => 3(S)-hydroxy-13-cis-docosenoyl-CoA [endoplasmic reticulum]
   Genes: ELOVL1

113. RE3230R (reversible) (No1) (RE3230R_REVNo1)
   NADP+ [endoplasmic reticulum] + 3(S)-hydroxy-13-cis-docosenoyl-CoA [endoplasmic reticulum] + 1.4172e-07 prot_Q9BW60 [extracellular] => H+ [endoplasmic reticulum] + NADPH [endoplasmic reticulum] + 3-oxo-13cis-docosenoyl-CoA [endoplasmic reticulum]
   Genes: ELOVL1

114. RE3225R (No2) (RE3225RNo2)
   0.00010288 prot_Q9BW60 [extracellular] + pmet_RE3225R [endoplasmic reticulum] => CO2 [endoplasmic reticulum] + CoA [endoplasmic reticulum] + 3-oxo-13cis-docosenoyl-CoA [endoplasmic reticulum]
   Genes: ELOVL1

115. RE3225R (No3) (RE3225RNo3)
   0.00010288 prot_Q9H5J4 [extracellular] + pmet_RE3225R [endoplasmic reticulum] => CO2 [endoplasmic reticulum] + CoA [endoplasmic reticulum] + 3-oxo-13cis-docosenoyl-CoA [endoplasmic reticulum]
   Genes: ELOVL6

116. RE3225R (No4) (RE3225RNo4)
   0.00010288 prot_Q9NXB9 [extracellular] + pmet_RE3225R [endoplasmic reticulum] => CO2 [endoplasmic reticulum] + CoA [endoplasmic reticulum] + 3-oxo-13cis-docosenoyl-CoA [endoplasmic reticulum]
   Genes: ELOVL2

117. RE3229R (reversible) (No1) (RE3229R_REVNo1)
   (11Z)-eicosenoyl-CoA [endoplasmic reticulum] + NADP+ [endoplasmic reticulum] + 1.4172e-07 prot_Q9BW60 [extracellular] => H+ [endoplasmic reticulum] + NADPH [endoplasmic reticulum] + trans,cis-2,11-eicosadienoyl-CoA [endoplasmic reticulum]
   Genes: ELOVL1

118. RE3228R (reversible) (No1) (RE3228R_REVNo1)
   H2O [endoplasmic reticulum] + trans,cis-2,11-eicosadienoyl-CoA [endoplasmic reticulum] + 1.4172e-07 prot_Q9BW60 [extracellular] => 3(S)-hydroxy-11-cis-eicosenoyl-CoA [endoplasmic reticulum]
   Genes: ELOVL1

119. RE3227R (reversible) (No1) (RE3227R_REVNo1)
   NADP+ [endoplasmic reticulum] + 3(S)-hydroxy-11-cis-eicosenoyl-CoA [endoplasmic reticulum] + 1.4172e-07 prot_Q9BW60 [extracellular] => H+ [endoplasmic reticulum] + NADPH [endoplasmic reticulum] + 3-oxo-11-cis-eicosenoyl-CoA [endoplasmic reticulum]
   Genes: ELOVL1

120. RE3224R (No2) (RE3224RNo2)
   0.00010288 prot_Q9BW60 [extracellular] + pmet_RE3224R [endoplasmic reticulum] => CO2 [endoplasmic reticulum] + CoA [endoplasmic reticulum] + 3-oxo-11-cis-eicosenoyl-CoA [endoplasmic reticulum]
   Genes: ELOVL1

121. RE3224R (No3) (RE3224RNo3)
   0.00010288 prot_Q9H5J4 [extracellular] + pmet_RE3224R [endoplasmic reticulum] => CO2 [endoplasmic reticulum] + CoA [endoplasmic reticulum] + 3-oxo-11-cis-eicosenoyl-CoA [endoplasmic reticulum]
   Genes: ELOVL6

122. RE3224R (No4) (RE3224RNo4)
   0.00010288 prot_Q9NXB9 [extracellular] + pmet_RE3224R [endoplasmic reticulum] => CO2 [endoplasmic reticulum] + CoA [endoplasmic reticulum] + 3-oxo-11-cis-eicosenoyl-CoA [endoplasmic reticulum]
   Genes: ELOVL2

123. RE3244R (reversible) (No1) (RE3244R_REVNo1)
   NADP+ [endoplasmic reticulum] + oleoyl-CoA [endoplasmic reticulum] + 0.0037037 prot_Q9BW60 [extracellular] => H+ [endoplasmic reticulum] + NADPH [endoplasmic reticulum] + Trans,Cis-2,9-Octadecadienoyl Coenzyme A [endoplasmic reticulum]
   Genes: ELOVL1

124. RE3243R (reversible) (No1) (RE3243R_REVNo1)
   H2O [endoplasmic reticulum] + Trans,Cis-2,9-Octadecadienoyl Coenzyme A [endoplasmic reticulum] + 1.4172e-07 prot_Q9BW60 [extracellular] => 3(S)-Hydroxy-Cis-9-Octadecenoyl Coenzyme A [endoplasmic reticulum]
   Genes: ELOVL1

125. RE3242R (reversible) (No1) (RE3242R_REVNo1)
   NADP+ [endoplasmic reticulum] + 3(S)-Hydroxy-Cis-9-Octadecenoyl Coenzyme A [endoplasmic reticulum] + 1.4172e-07 prot_Q9BW60 [extracellular] => H+ [endoplasmic reticulum] + NADPH [endoplasmic reticulum] + 3-Oxo-Cis-9-Octadecenoyl Coenzyme A [endoplasmic reticulum]
   Genes: ELOVL1

126. RE3241R (No2) (RE3241RNo2)
   0.00010288 prot_Q9BW60 [extracellular] + pmet_RE3241R [endoplasmic reticulum] => CO2 [endoplasmic reticulum] + CoA [endoplasmic reticulum] + 3-Oxo-Cis-9-Octadecenoyl Coenzyme A [endoplasmic reticulum]
   Genes: ELOVL1

127. RE3241R (No3) (RE3241RNo3)
   0.00010288 prot_Q9H5J4 [extracellular] + pmet_RE3241R [endoplasmic reticulum] => CO2 [endoplasmic reticulum] + CoA [endoplasmic reticulum] + 3-Oxo-Cis-9-Octadecenoyl Coenzyme A [endoplasmic reticulum]
   Genes: ELOVL6

128. RE3241R (No4) (RE3241RNo4)
   0.00010288 prot_Q9NXB9 [extracellular] + pmet_RE3241R [endoplasmic reticulum] => CO2 [endoplasmic reticulum] + CoA [endoplasmic reticulum] + 3-Oxo-Cis-9-Octadecenoyl Coenzyme A [endoplasmic reticulum]
   Genes: ELOVL2

129. Desaturation of Myristic Acid to 9-Tetradecenoic Acid (No1) (DESAT14_9No1)
   H+ [cytosol] + myristoyl-CoA [cytosol] + NADH [cytosol] + O2 [cytosol] + 0.0073409 prot_O95864 [extracellular] => 2 H2O [cytosol] + NAD+ [cytosol] + Tetradecenoyl Coenzyme A (N-C14:1) [cytosol]
   Genes: FADS2

Genes: ACOT7, ACOT2, PPT1, BAAT, ACOT4, ACOT1, ACOT6, PPT2, EGFL8, FASN, MCAT, OLAH, SCD, FADS2, FADS1, ELOVL5, ELOVL4, ELOVL6, ELOVL2, OXSM, LOXL2, ELOVL1